One subsystem of AGORA2 Staphylococcus aureus M0279, a genome-scale metabolic model of Staphylococcus aureus M0279, version 2.01: 6 reactions and 6 genes.

- Acetyl-CoA + L-glutamate → N-acetyl-L-glutamate(2-) + CoA + H+ in the cytosol. N-acetylglutamate synthase (EC 2.3.1.1), encoded by 1224926.3.2382_19_1.peg or 1224926.3.2382_19_1.peg.
- N(2)-acetyl-L-ornithine + H2O ⇌ Acetate + Ornithine in the cytosol. Acetylornithine deacetylase, reversible (EC 3.5.1.14, 3.5.1.16), encoded by 1224926.3.2384.peg.
- Carbamoyl phosphate + Ornithine ⇌ L-citrulline + H+ + phosphate in the cytosol. ornithine carbamoyltransferase (EC 2.1.3.3), encoded by 1224926.3.2134_21.peg or 1224926.3.628_21.peg.
- 2-acetamido-5-oxopentanoate + NADP+ + phosphate ⇌ N-acetyl-L-gamma-glutamyl phosphate(3-) + H+ + NADPH in the cytosol. N-acetyl-g-glutamyl-phosphate reductase (EC 1.2.1.38), encoded by 1224926.3.2381.peg.
- L-arginine + H2O → Ornithine + Urea in the cytosol. Arginase (EC 3.5.3.1), encoded by B959_RS12435.
- S-Adenosylmethioninamine + Putrescine → 5-Methylthioadenosine + H+ + Spermidine in the cytosol. Spermidine Synthase (EC 2.5.1.16), no gene assigned.

Subsystem: Urea cycle